AGORA2 Streptococcus sanguinis SK1: Sulfur metabolism
Organism: Streptococcus sanguinis SK1
6 reactions and 10 genes.

reaction | equation | compartment | EC | gene rule | PMID
S-Alkyl-L-cysteine S-oxide alkyl-sulfenate-lyase | S-Alkyl-L-cysteine S-oxide <-> 2-aminoacrylic acid + Alkyl sulfenate | cytosol | - | A0W71_RS00320 | -
2-mercaptoethanesulfonate,acetoacetate:NADP+ oxidoreductase | Acetoacetate + Coenzyme M + Nicotinamide adenine dinucleotide phosphate <-> Carbon dioxide + Nicotinamide adenine dinucleotide phosphate - reduced + 2-(2-Oxopropylthio)ethanesulfonate | cytosol | - | trxB [WP_002911292.1] | -
S-Methyl-3-phospho-1-thio-D-glycerate phosphohydrolase | Water + S-Methyl-3-phospho-1-thio-D-glycerate <-> proton + S-Methyl-1-thio-D-glycerate + hydrogenphosphate | cytosol | - | DQM63_RS11410 [WP_002899541.1] or A0W71_RS09730 | -
Thioredoxin reductase (EC 1.8.1.9) | proton + Nicotinamide adenine dinucleotide phosphate - reduced + Oxidized thioredoxin <-> Nicotinamide adenine dinucleotide phosphate + Reduced thioredoxin | cytosol | 1.8.1.9 | A0W71_RS06265 or A0W71_RS01555 | -
Thiosulfate thiol sulfurtransferase | 2 Reduced glutathione + thiosulfate(2-) <-> Oxidized glutathione + Hydrogen sulfide + Sulfite | cytosol | - | DQM63_RS05875 [WP_032911145.1] or DQM63_RS02080 [WP_002902440.1] or DQM63_RS05880 [WP_002902952.1] or A0W71_RS10680 | -
Hydrogen sulfide oxidation | Hydrogen sulfide + 2 O2 -> 2 proton + sulfate | cytosol | - | - | -